A KEGG organism pathway
Organism: Anaeromyxobacter sp. K (Prokaryotes > Bacteria > Myxococcota > Anaeromyxobacter)
Genes are placed on KEGG's reference pathway by orthology. The organism may not use every step.
Only part of this genome's gene assignments is listed here.

Reaction sequence 1 (genes listed for only part of it):
1. alpha-D-Glucose => alpha-D-Glucose 6-phosphate. ATP + alpha-D-Glucose <=> ADP + alpha-D-Glucose 6-phosphate (R01786, EC 2.7.1.2). Catalysed by glucokinase: AnaeK_0168.
2. alpha-D-Glucose 6-phosphate <=> D-Fructose 6-phosphate (R13199, EC 5.3.1.9). Catalysed by glucose-6-phosphate isomerase: AnaeK_3178.
3. D-Fructose 6-phosphate => D-Fructose 1,6-bisphosphate. Reaction R00756 or R05805.
4. D-Fructose 1,6-bisphosphate <=> Glycerone phosphate + D-Glyceraldehyde 3-phosphate. Reaction R01068.
5. Glycerone phosphate <=> D-Glyceraldehyde 3-phosphate. D-Glyceraldehyde 3-phosphate <=> Glycerone phosphate (R01015, EC 5.3.1.1). Catalysed by triosephosphate isomerase (TIM): AnaeK_2335.
6. D-Glyceraldehyde 3-phosphate <=> 3-Phospho-D-glyceroyl phosphate. D-Glyceraldehyde 3-phosphate + Orthophosphate + NAD+ <=> 3-Phospho-D-glyceroyl phosphate + NADH + H+ (R01061, EC 1.2.1.12). Catalysed by glyceraldehyde 3-phosphate dehydrogenase (phosphorylating): AnaeK_2337.
7. 3-Phospho-D-glyceroyl phosphate <=> 3-Phospho-D-glycerate. Reaction R01512.
8. 3-Phospho-D-glycerate <=> 2-Phospho-D-glycerate. 2-Phospho-D-glycerate <=> 3-Phospho-D-glycerate (R01518, EC 5.4.2.12). Catalysed by 2,3-bisphosphoglycerate-independent phosphoglycerate mutase: AnaeK_1381.
9. 2-Phospho-D-glycerate <=> Phosphoenolpyruvate. 2-Phospho-D-glycerate <=> Phosphoenolpyruvate + H2O (R00658, EC 4.2.1.11). Catalysed by enolase 1/2/3: AnaeK_2217.
10. Phosphoenolpyruvate => Pyruvate. ATP + Pyruvate <=> ADP + Phosphoenolpyruvate (R00200, EC 2.7.1.40). Catalysed by pyruvate kinase: AnaeK_4367.

Reaction sequence 2 (genes listed for only part of it):
1. 2-Oxoglutarate + Enzyme N6-(lipoyl)lysine => [Dihydrolipoyllysine-residue succinyltransferase] S-succinyldihydrolipoyllysine. 2-Oxoglutarate + Thiamin diphosphate <=> 3-Carboxy-1-hydroxypropyl-ThPP + CO2 (R00621, EC 1.2.4.2). Catalysed by 2-oxoglutarate dehydrogenase E1 component: AnaeK_0829. Then: 3-Carboxy-1-hydroxypropyl-ThPP + Enzyme N6-(lipoyl)lysine <=> [Dihydrolipoyllysine-residue succinyltransferase] S-succinyldihydrolipoyllysine + Thiamin diphosphate (R03316, EC 1.2.4.2). Catalysed by 2-oxoglutarate dehydrogenase E1 component: AnaeK_0829. Alternatively: 2-Oxoglutarate + Enzyme N6-(lipoyl)lysine <=> [Dihydrolipoyllysine-residue succinyltransferase] S-succinyldihydrolipoyllysine + CO2 (R01700, EC 1.2.4.2). Catalysed by 2-oxoglutarate dehydrogenase E1 component: AnaeK_0829.
2. [Dihydrolipoyllysine-residue succinyltransferase] S-succinyldihydrolipoyllysine => Succinyl-CoA + Enzyme N6-(dihydrolipoyl)lysine. Succinyl-CoA + Enzyme N6-(dihydrolipoyl)lysine <=> CoA + [Dihydrolipoyllysine-residue succinyltransferase] S-succinyldihydrolipoyllysine (R02570, EC 2.3.1.61). Catalysed by 2-oxoglutarate dehydrogenase E2 component (dihydrolipoamide succinyltransferase): AnaeK_0830.
3. Enzyme N6-(dihydrolipoyl)lysine => Enzyme N6-(lipoyl)lysine. Enzyme N6-(dihydrolipoyl)lysine + NAD+ <=> Enzyme N6-(lipoyl)lysine + NADH + H+ (R07618, EC 1.8.1.4). Catalysed by dihydrolipoyl dehydrogenase: AnaeK_2038.
Alternative to steps 1-2: 2-Oxoglutarate <=> Succinyl-CoA. 2 Reduced ferredoxin + Succinyl-CoA + CO2 + 2 H+ <=> 2 Oxidized ferredoxin + 2-Oxoglutarate + CoA (R01197, EC 1.2.7.11, 1.2.7.3). Catalysed by 2-oxoglutarate/2-oxoacid ferredoxin oxidoreductase subunit alpha: AnaeK_1919, AnaeK_3112; 2-oxoglutarate/2-oxoacid ferredoxin oxidoreductase subunit beta: AnaeK_1917, AnaeK_1920, AnaeK_3111.
4. Succinyl-CoA <=> Succinate. ATP + Succinate + CoA <=> ADP + Orthophosphate + Succinyl-CoA (R00405, EC 6.2.1.5). Catalysed by succinyl-CoA synthetase alpha subunit: AnaeK_2232; succinyl-CoA synthetase beta subunit: AnaeK_2233.
5. Succinate <=> Fumarate. Quinone + Succinate <=> Hydroquinone + Fumarate (R02164, EC 1.3.5.1). Catalysed by succinate dehydrogenase flavoprotein subunit: AnaeK_2723, AnaeK_3019; succinate dehydrogenase iron-sulfur subunit: AnaeK_2724; succinate dehydrogenase cytochrome b subunit: AnaeK_2722.
6. Fumarate <=> (S)-Malate. Reaction R01082.
7. (S)-Malate <=> Oxaloacetate. (S)-Malate + NAD+ <=> Oxaloacetate + NADH + H+ (R00342, EC 1.1.1.37). Catalysed by malate dehydrogenase: AnaeK_2234.

Reaction sequence 3 (genes listed for only part of it):
1. D-Fructose 6-phosphate + D-Glyceraldehyde 3-phosphate <=> D-Erythrose 4-phosphate + D-Xylulose 5-phosphate (R01067, EC 2.2.1.1). Catalysed by transketolase: AnaeK_0300.
2. D-Erythrose 4-phosphate + D-Fructose 6-phosphate <=> Sedoheptulose 7-phosphate + D-Glyceraldehyde 3-phosphate. Reaction R08575.
3. Sedoheptulose 7-phosphate + D-Glyceraldehyde 3-phosphate <=> D-Ribose 5-phosphate + D-Xylulose 5-phosphate (R01641, EC 2.2.1.1). Catalysed by transketolase: AnaeK_0300.
4. D-Xylulose 5-phosphate <=> D-Ribulose 5-phosphate. Reaction R01529.
5. D-Ribulose 5-phosphate <=> D-Ribose 5-phosphate. D-Ribose 5-phosphate <=> D-Ribulose 5-phosphate (R01056, EC 5.3.1.6). Catalysed by ribose 5-phosphate isomerase B: AnaeK_2837.

Reaction sequence 4:
1. L-Serine => O-Acetyl-L-serine. L-Serine + Acetyl-CoA <=> O-Acetyl-L-serine + CoA (R00586, EC 2.3.1.30). Catalysed by serine O-acetyltransferase: AnaeK_2580.
2. O-Acetyl-L-serine + Hydrogen sulfide => L-Cysteine. O-Acetyl-L-serine + Hydrogen sulfide <=> L-Cysteine + Acetate (R00897, EC 2.5.1.47). Catalysed by cysteine synthase: AnaeK_2581, AnaeK_2759.

Reaction sequence 5 (genes listed for only part of it):
1. Oxaloacetate + Acetyl-CoA <=> Citrate. Reaction R00351.
2. Citrate => Isocitrate. Citrate <=> cis-Aconitate + H2O (R01325, EC 4.2.1.3). Catalysed by aconitate hydratase 2 / 2-methylisocitrate dehydratase: AnaeK_1239. Then: Isocitrate <=> cis-Aconitate + H2O (R01900, EC 4.2.1.3). Catalysed by aconitate hydratase 2 / 2-methylisocitrate dehydratase: AnaeK_1239. Alternatively: Citrate <=> Isocitrate (R01324, EC 4.2.1.3). Catalysed by aconitate hydratase 2 / 2-methylisocitrate dehydratase: AnaeK_1239.
3. Isocitrate => 2-Oxoglutarate. Isocitrate + NADP+ <=> Oxalosuccinate + NADPH + H+ (R01899, EC 1.1.1.42). Catalysed by isocitrate dehydrogenase: AnaeK_1648. Then: Oxalosuccinate <=> 2-Oxoglutarate + CO2 (R00268, EC 1.1.1.42). Catalysed by isocitrate dehydrogenase: AnaeK_1648. Alternatively: Isocitrate + NADP+ <=> 2-Oxoglutarate + CO2 + NADPH + H+ (R00267, EC 1.1.1.42). Catalysed by isocitrate dehydrogenase: AnaeK_1648.

Reaction sequence 6:
1. Acetyl-CoA <=> Acetyl phosphate. Acetyl-CoA + Orthophosphate <=> CoA + Acetyl phosphate (R00230, EC 2.3.1.8). Catalysed by phosphate acetyltransferase: AnaeK_2982.
2. Acetyl phosphate <=> Acetate. ATP + Acetate <=> ADP + Acetyl phosphate (R00315, EC 2.7.2.1). Catalysed by acetate kinase: AnaeK_2983, AnaeK_4009.

Reaction sequence 7:
1. Propanoyl-CoA => (S)-Methylmalonyl-CoA. ATP + Propanoyl-CoA + HCO3- <=> ADP + Orthophosphate + (S)-Methylmalonyl-CoA (R01859, EC 6.4.1.3). Catalysed by propionyl-CoA carboxylase beta subunit: AnaeK_0260.
2. (S)-Methylmalonyl-CoA => (R)-Methylmalonyl-CoA. (R)-Methylmalonyl-CoA <=> (S)-Methylmalonyl-CoA (R02765, EC 5.1.99.1). Catalysed by methylmalonyl-CoA/ethylmalonyl-CoA epimerase: AnaeK_4198.
3. (R)-Methylmalonyl-CoA <=> Succinyl-CoA (R00833, EC 5.4.99.2). Catalysed by methylmalonyl-CoA mutase, N-terminal domain: AnaeK_0270, AnaeK_2026; methylmalonyl-CoA mutase, C-terminal domain: AnaeK_2028.

Further reactions:
Acetyl-CoA => Malonyl-CoA. ATP + Acetyl-CoA + HCO3- <=> ADP + Orthophosphate + Malonyl-CoA (R00742, EC 6.4.1.2). Catalysed by acetyl-CoA carboxylase, biotin carboxylase subunit: AnaeK_0268, AnaeK_0684; acetyl-CoA carboxylase carboxyl transferase subunit alpha: AnaeK_2353; acetyl-CoA carboxylase carboxyl transferase subunit beta: AnaeK_2606; acetyl-CoA carboxylase biotin carboxyl carrier protein: AnaeK_0683, AnaeK_3800.
3-Hydroxypropionyl-CoA => Propenoyl-CoA. 3-Hydroxypropionyl-CoA <=> Propenoyl-CoA + H2O (R03045, EC 4.2.1.17). Catalysed by 3-hydroxyacyl-CoA dehydrogenase / enoyl-CoA hydratase / 3-hydroxybutyryl-CoA epimerase: AnaeK_0436.
Crotonoyl-CoA <=> (S)-3-Hydroxybutanoyl-CoA. (S)-3-Hydroxybutanoyl-CoA <=> Crotonoyl-CoA + H2O (R03026, EC 4.2.1.17). Catalysed by 3-hydroxyacyl-CoA dehydrogenase / enoyl-CoA hydratase / 3-hydroxybutyryl-CoA epimerase: AnaeK_0436.
(S)-3-Hydroxybutanoyl-CoA <=> Acetoacetyl-CoA. (S)-3-Hydroxybutanoyl-CoA + NAD+ <=> Acetoacetyl-CoA + NADH + H+ (R01975, EC 1.1.1.35). Catalysed by 3-hydroxyacyl-CoA dehydrogenase / enoyl-CoA hydratase / 3-hydroxybutyryl-CoA epimerase: AnaeK_0436.
Acetoacetyl-CoA <=> Acetyl-CoA. 2 Acetyl-CoA <=> CoA + Acetoacetyl-CoA (R00238, EC 2.3.1.9). Catalysed by acetyl-CoA C-acetyltransferase: AnaeK_1499.
Acetyl-CoA <=> Pyruvate. 2 Reduced ferredoxin + Acetyl-CoA + CO2 + 2 H+ <=> 2 Oxidized ferredoxin + Pyruvate + CoA (R01196, EC 1.2.7.11). Catalysed by 2-oxoglutarate/2-oxoacid ferredoxin oxidoreductase subunit alpha: AnaeK_1919, AnaeK_3112; 2-oxoglutarate/2-oxoacid ferredoxin oxidoreductase subunit beta: AnaeK_1917, AnaeK_1920, AnaeK_3111.
(2S)-Ethylmalonyl-CoA <=> (2R)-Ethylmalonyl-CoA (R09979, EC 5.1.99.1). Catalysed by methylmalonyl-CoA/ethylmalonyl-CoA epimerase: AnaeK_4198.
Glycine => L-Serine. 5,10-Methylenetetrahydrofolate + Glycine + H2O <=> Tetrahydrofolate + L-Serine (R00945, EC 2.1.2.1). Catalysed by glycine hydroxymethyltransferase: AnaeK_2836.
Glycine => Ammonia. Glycine + Tetrahydrofolate + NAD+ <=> 5,10-Methylenetetrahydrofolate + Ammonia + CO2 + NADH + H+ (R01221, EC 1.4.1.27). Catalysed by dihydrolipoyl dehydrogenase: AnaeK_2038; glycine cleavage system H protein: AnaeK_1875.
beta-D-Glucose 6-phosphate => D-Glucono-1,5-lactone 6-phosphate. beta-D-Glucose 6-phosphate + NADP+ <=> D-Glucono-1,5-lactone 6-phosphate + NADPH + H+ (R02736, EC 1.1.1.363, 1.1.1.49). Catalysed by glucose-6-phosphate 1-dehydrogenase: AnaeK_2421.
beta-D-Glucose 6-phosphate => D-Glucono-1,5-lactone 6-phosphate. beta-D-Glucose 6-phosphate + NAD+ <=> D-Glucono-1,5-lactone 6-phosphate + NADH + H+ (R10907, EC 1.1.1.363). Catalysed by glucose-6-phosphate 1-dehydrogenase: AnaeK_2421.
Coenzyme M 7-mercaptoheptanoylthreonine-phosphate heterodisulfide => Coenzyme B + Coenzyme M. Coenzyme B + Coenzyme M + 2 Oxidized ferredoxin <=> Coenzyme M 7-mercaptoheptanoylthreonine-phosphate heterodisulfide + 2 Reduced ferredoxin + 2 H+ (R11931, EC 1.8.7.3). Catalysed by heterodisulfide reductase subunit A2: AnaeK_4294.
Coenzyme M 7-mercaptoheptanoylthreonine-phosphate heterodisulfide => Coenzyme B + Coenzyme M. Coenzyme B + Coenzyme M + 2 Coenzyme F420 + 2 Reduced ferredoxin + 2 H+ <=> Coenzyme M 7-mercaptoheptanoylthreonine-phosphate heterodisulfide + 2 Reduced coenzyme F420 + 2 Oxidized ferredoxin (R11928, EC 1.8.98.4). Catalysed by heterodisulfide reductase subunit A2: AnaeK_4294.
Coenzyme M 7-mercaptoheptanoylthreonine-phosphate heterodisulfide => Coenzyme B + Coenzyme M. Coenzyme B + Coenzyme M + 2 Reduced ferredoxin + 2 H+ <=> Coenzyme M 7-mercaptoheptanoylthreonine-phosphate heterodisulfide + 2 Oxidized ferredoxin + 2 Hydrogen (R11943, EC 1.8.98.5). Catalysed by heterodisulfide reductase subunit A2: AnaeK_4294; F420-non-reducing hydrogenase small subunit: AnaeK_4293.
Coenzyme M 7-mercaptoheptanoylthreonine-phosphate heterodisulfide => Coenzyme B + Coenzyme M. Coenzyme B + Coenzyme M + 2 Reduced ferredoxin + 2 CO2 + 2 H+ <=> Coenzyme M 7-mercaptoheptanoylthreonine-phosphate heterodisulfide + 2 Oxidized ferredoxin + 2 Formate (R11944, EC 1.8.98.6). Catalysed by heterodisulfide reductase subunit A2: AnaeK_4294.
Acetate => Acetyl-CoA. ATP + Acetate + CoA <=> AMP + Diphosphate + Acetyl-CoA (R00235, EC 6.2.1.1). Catalysed by acetyl-CoA synthetase: AnaeK_2705, AnaeK_3479.
Propanoyl-CoA => Propenoyl-CoA. Electron-transferring flavoprotein + Propanoyl-CoA <=> Reduced electron-transferring flavoprotein + Propenoyl-CoA (R04432, EC 1.3.8.1). Catalysed by butyryl-CoA dehydrogenase: AnaeK_2192.
3-Oxopropanoate => Acetyl-CoA. 3-Oxopropanoate + CoA + NAD+ <=> Acetyl-CoA + CO2 + NADH + H+ (R00705, EC 1.2.1.18, 1.2.1.27). Catalysed by malonate-semialdehyde dehydrogenase (acetylating) / methylmalonate-semialdehyde dehydrogenase: AnaeK_1629.
3-Oxopropanoate => Acetyl-CoA. 3-Oxopropanoate + CoA + NADP+ <=> Acetyl-CoA + CO2 + NADPH + H+ (R00706, EC 1.2.1.18). Catalysed by malonate-semialdehyde dehydrogenase (acetylating) / methylmalonate-semialdehyde dehydrogenase: AnaeK_1629.
Dihydrolipoylprotein => Lipoylprotein. Dihydrolipoylprotein + NAD+ <=> Lipoylprotein + NADH + H+ (R03815, EC 1.8.1.4). Catalysed by dihydrolipoyl dehydrogenase: AnaeK_2038.
3-Phospho-D-glycerate => 3-Phosphonooxypyruvate. 3-Phospho-D-glycerate + NAD+ <=> 3-Phosphonooxypyruvate + NADH + H+ (R01513, EC 1.1.1.95). Catalysed by D-3-phosphoglycerate dehydrogenase / 2-oxoglutarate reductase: AnaeK_2601, AnaeK_3048.
2-Oxoglutarate <=> L-Glutamate. L-Glutamate + NADP+ + H2O <=> 2-Oxoglutarate + Ammonia + NADPH + H+ (R00248, EC 1.4.1.3). Catalysed by glutamate dehydrogenase (NAD(P)+): AnaeK_2074.
(Z)-But-2-ene-1,2,3-tricarboxylate <=> (2S,3R)-3-Hydroxybutane-1,2,3-tricarboxylate. (2S,3R)-3-Hydroxybutane-1,2,3-tricarboxylate <=> (Z)-But-2-ene-1,2,3-tricarboxylate + H2O (R04425, EC 4.2.1.99). Catalysed by aconitate hydratase 2 / 2-methylisocitrate dehydratase: AnaeK_1239.
Pyruvate => Acetyl-CoA. Pyruvate + CoA + NAD+ <=> Acetyl-CoA + CO2 + NADH + H+ (R00209, EC 1.2.1.104). Catalysed by pyruvate dehydrogenase E1 component subunit alpha: AnaeK_1422, AnaeK_2033; pyruvate dehydrogenase E1 component subunit beta: AnaeK_2034; dihydrolipoyl dehydrogenase: AnaeK_2038; pyruvate dehydrogenase E2 component (dihydrolipoyllysine-residue acetyltransferase): AnaeK_2035.
Butanoyl-CoA => Crotonoyl-CoA. Butanoyl-CoA + FAD <=> FADH2 + Crotonoyl-CoA (R01175, EC 1.3.8.1). Catalysed by butyryl-CoA dehydrogenase: AnaeK_2192.
2-Oxoglutarate => Succinyl-CoA. 2-Oxoglutarate + CoA + NAD+ <=> Succinyl-CoA + CO2 + NADH + H+ (R08549, EC 1.2.1.105). Catalysed by 2-oxoglutarate dehydrogenase E1 component: AnaeK_0829; dihydrolipoyl dehydrogenase: AnaeK_2038; 2-oxoglutarate dehydrogenase E2 component (dihydrolipoamide succinyltransferase): AnaeK_0830.
alpha-D-Glucose 6-phosphate <=> beta-D-Fructose 6-phosphate (R02740, EC 5.3.1.9). Catalysed by glucose-6-phosphate isomerase: AnaeK_3178.
L-Serine => Ammonia + Pyruvate. L-Serine <=> Pyruvate + Ammonia (R00220, EC 4.3.1.19). Catalysed by threonine dehydratase: AnaeK_3529.
Formate => CO2. Formate + NAD+ <=> H+ + CO2 + NADH (R00519, EC 1.17.1.9). Catalysed by formate dehydrogenase iron-sulfur subunit: AnaeK_1790, AnaeK_3811.

The pathway described above: Carbon metabolism - Anaeromyxobacter sp. K
KEGG pathway ank01200
Class: Pathway map

Modules complete in this genome:
Cysteine biosynthesis, serine => cysteine (M00021)
Citrate cycle, first carbon oxidation, oxaloacetate => 2-oxoglutarate (M00010)
Citrate cycle, second carbon oxidation, 2-oxoglutarate => oxaloacetate (M00011)
Glyoxylate cycle (M00012)
Glycolysis, core module involving three-carbon compounds (M00002)
Glycolysis (Embden-Meyerhof pathway), glucose => pyruvate (M00001)
Pentose phosphate pathway, non-oxidative phase, fructose-6P => ribose-5P (M00007)
Phosphate acetyltransferase-acetate kinase pathway, acetyl-CoA => acetate (M00579)
Pyruvate oxidation, pyruvate => acetyl-CoA (M00307)
